Glycerophospholipid metabolism in Neorickettsia sennetsu (strain Miyayama)
Subsystem of Path2Models BMID000000141174, a genome-scale metabolic model of Neorickettsia sennetsu (strain Miyayama). It holds 10 reactions and 9 genes.
The model assigns no subsystems; reactions are grouped by the KEGG pathway of their KEGG reaction, so a group may be only a fragment of its pathway. Arrows are two-way because the pipeline did not curate directions.

reaction | equation | compartment | EC | gene rule | PMID
CDP-diacylglycerol:L-serine 3-phosphatidyltransferase | H(+) + CMP + 3-sn-phosphatidyl-L-serine <-> a CDP-diacylglycerol + L-serine | intracellular | 2.7.8.8 | NSE_0247 | -
CTP:phosphatidate cytidyltransferase | H(+) + diphosphate(3-) + a CDP-diacylglycerol <-> H(+) + a 1,2-diacylglycerol-3-phosphate + CTP(3-) | intracellular | 2.7.7.41 | NSE_0942 | -
acyl-CoA:1-acyl-sn-glycerol-3-phosphate 2-O-acyltransferase | a 1,2-diacylglycerol-3-phosphate + CoA <-> 1-acyl-sn-glycerol 3-phosphate + acyl-CoA | intracellular | 2.3.1.51 | NSE_0407 | -
acyl-CoA:sn-glycerol-3-phosphate 1-O-acyltransferase | CoA + 1-acyl-sn-glycerol 3-phosphate <-> acyl-CoA + sn-glycerol 3-phosphate(2-) | intracellular | 2.3.1.15 | NSE_0632 or NSE_0738 | -
sn-Glycerol-3-phosphate:NAD+ 2-oxidoreductase | H(+) + NADH(2-) + glycerone phosphate <-> sn-glycerol 3-phosphate(2-) + NAD(+) | intracellular | 1.1.1.261, 1.1.1.8, 1.1.1.94 | NSE_0228 | -
sn-Glycerol-3-phosphate:NADP+ 2-oxidoreductase | H(+) + NADPH + glycerone phosphate <-> NADP(+) + sn-glycerol 3-phosphate(2-) | intracellular | 1.1.1.261, 1.1.1.94 | NSE_0228 | -
Phosphatidylglycerophosphate phosphohydrolase | H2O + 3-(3-sn-phosphatidyl)-sn-glycerol 1-phosphate <-> sn-glycerol 3-phosphate(2-) + phosphate | intracellular | 3.1.3.27 | NSE_0292 | -
CDP-diacylglycerol:sn-glycerol-3-phosphate 3-phosphatidyltransferase | H(+) + CMP + 3-(3-sn-phosphatidyl)-sn-glycerol 1-phosphate <-> a CDP-diacylglycerol + sn-glycerol 3-phosphate(2-) | intracellular | 2.7.8.5 | NSE_0009 | -
L-1-phosphatidylethanolamine:L-serine phosphatidyltransferase | ethanolamine + 3-sn-phosphatidyl-L-serine <-> sn-glycero-3-phosphoethanolamine zwitterion + L-serine | intracellular | 2.7.8.29 | NSE_0248 | -
Phsophatidyl-L-serine carboxy-lyase | H(+) + 3-sn-phosphatidyl-L-serine <-> CO(2) + sn-glycero-3-phosphoethanolamine zwitterion | intracellular | 4.1.1.65 | NSE_0248 | -